ArabidopsisCoreModel (emilpaulitz/PCM): export,ABA precursors
Organism: Arabidopsis thaliana
1 reaction.

Boundary reactions, chloroplast, closed by default: C25-Allenic-apo-aldehyde.